# De Novo Triacylglycerol Biosynthesis TG(22:0/20:3(5Z,8Z,11Z)/24:0) (SMP0019743, PW020618)

Organism: Homo sapiens
Category: Metabolic

## Description
A triglyceride (TG, triacylglycerol, TAG, or triacylglyceride) is an ester derived from glycerol and three fatty acids. Triglycerides are the main constituents of body fat in humans and other animals, as well as vegetable fat. They are also present in the blood to enable the bidirectional transference of adipose fat and blood glucose from the liver, and are a major component of human skin oils. (Wikipedia) De novo biosynthesis of triglycerides is also known as the phosphatidic acid pathway, and it is mainly associated with the liver and adipose tissue. All membrane-localized enzymes are coloured dark green in the image. First, dihydroxyacetone phosphate (or glycerone phosphate) from glycolysis is used by the cytosolic enzyme glycerol-3-phosphate dehydrogenase [NAD(+)] to synthesize sn-glycerol 3-phosphate. Second, the mitochondrial outer membrane enzyme glycerol-3-phosphate acyltransferase esterifies an acyl-group to the sn-1 position of sn-glycerol 3-phosphate to form 1-acyl-sn-glycerol 3-phosphate (lysophosphatidic acid or LPA). The next three steps are localized to the endoplasmic reticulum membrane. The enzyme 1-acyl-sn-glycerol-3-phosphate acyltransferase converts LPA into phosphatidic acid (1,2-diacyl-sn-glycerol 3-phosphate) by esterifying an acyl-group to the sn-2 position of the glycerol backbone. Next, magnesium-dependent phosphatidate phosphatase catalyzes the conversion of phosphatidic acid into diacylglycerol. Last, the enzyme diacylglycerol O-acyltransferase synthesizes triacylglycerol from diacylglycerol and a fatty acyl-CoA.

## Steps
1. NADH + Dihydroxyacetone phosphate + Hydrogen Ion => NAD + Glycerol 3-phosphate; enzyme: Glycerol-3-phosphate dehydrogenase [NAD(+)], cytoplasmic (GPD1)
2. Docosanoyl-CoA + Glycerol 3-phosphate => Coenzyme A + LPA(22:0/0:0); enzyme: Glycerol-3-phosphate acyltransferase 1, mitochondrial (GPAM)
3. Meadoyl-CoA + LPA(22:0/0:0) => Coenzyme A + PA(22:0/20:3(5Z,8Z,11Z)); enzyme: 1-acyl-sn-glycerol-3-phosphate acyltransferase alpha (AGPAT1)
4. Water + PA(22:0/20:3(5Z,8Z,11Z)) => DG(22:0/20:3(5Z,8Z,11Z)/0:0) + Phosphate; enzyme: Phosphatidate phosphatase LPIN1 (LPIN1)
5. Tetracosanoyl-CoA + DG(22:0/20:3(5Z,8Z,11Z)/0:0) => Coenzyme A + TG(22:0/20:3(5Z,8Z,11Z)/24:0); enzyme: Diacylglycerol O-acyltransferase 1 (DGAT1)

## Linked pathways
Glycolysis via Dihydroxyacetone phosphate

## Proteins
Glycerol-3-phosphate acyltransferase 1, mitochondrial (GPAM, Q9HCL2); Glycerol-3-phosphate dehydrogenase [NAD(+)], cytoplasmic (GPD1, P21695); 1-acyl-sn-glycerol-3-phosphate acyltransferase alpha (AGPAT1, Q99943); Diacylglycerol O-acyltransferase 1 (DGAT1, O75907); Phosphatidate phosphatase LPIN1 (LPIN1, Q14693)

## Metabolites
Coenzyme A; DG(22:0/20:3(5Z,8Z,11Z)/0:0); Dihydroxyacetone phosphate; Docosanoyl-CoA; Glycerol 3-phosphate; Hydrogen Ion; LPA(22:0/0:0); Meadoyl-CoA; NAD; NADH; PA(22:0/20:3(5Z,8Z,11Z)); Phosphate; TG(22:0/20:3(5Z,8Z,11Z)/24:0); Tetracosanoyl-CoA; Water

## References
PMID 18238778, PMID 21873652, PMID 16214399, PMID 8944226, PMID 24549054, PMID 7772607, PMID 14702039, PMID 17974005